A KEGG organism pathway
Organism: Pseudoalteromonas shioyasakiensis (Prokaryotes > Bacteria > other Gammaproteobacteria > Pseudoalteromonas) (part 1 of 2)
The steps and any description are KEGG's general ones. This genome's genes are matched to them by orthology.

[Reaction sequence 1]
1. beta-D-Glucose 6-phosphate <=> D-Glucono-1,5-lactone 6-phosphate. beta-D-Glucose 6-phosphate + NADP+ <=> D-Glucono-1,5-lactone 6-phosphate + NADPH + H+ (R02736, EC 1.1.1.363, 1.1.1.49). Catalysed by glucose-6-phosphate 1-dehydrogenase: zwf (KQ246_03125). Alternatively: beta-D-Glucose 6-phosphate + NAD+ <=> D-Glucono-1,5-lactone 6-phosphate + NADH + H+ (R10907, EC 1.1.1.363). Catalysed by glucose-6-phosphate 1-dehydrogenase: zwf.
2. D-Glucono-1,5-lactone 6-phosphate <=> 6-Phospho-D-gluconate. D-Glucono-1,5-lactone 6-phosphate + H2O <=> 6-Phospho-D-gluconate (R02035, EC 3.1.1.31). Catalysed by 6-phosphogluconolactonase: pgl (KQ246_03130); 6-phosphogluconolactonase: KQ246_09935.
3. 6-Phospho-D-gluconate <=> D-Ribulose 5-phosphate. 6-Phospho-D-gluconate + NADP+ <=> D-Ribulose 5-phosphate + CO2 + NADPH + H+ (R01528, EC 1.1.1.44). Catalysed by 6-phosphogluconate dehydrogenase: gndA (KQ246_05125). Alternatively: 6-Phospho-D-gluconate + NAD+ <=> D-Ribulose 5-phosphate + CO2 + NADH + H+ (R10221, EC 1.1.1.343). Catalysed by 6-phosphogluconate dehydrogenase: gndA.
4. D-Ribulose 5-phosphate <=> D-Xylulose 5-phosphate (R01529, EC 5.1.3.1). Catalysed by ribulose-phosphate 3-epimerase: rpe (KQ246_16785).
5. From the product of step 3: D-Ribulose 5-phosphate <=> D-Ribose 5-phosphate. D-Ribose 5-phosphate <=> D-Ribulose 5-phosphate (R01056, EC 5.3.1.6). Catalysed by ribose 5-phosphate isomerase A: rpiA (KQ246_01140).
6. D-Ribose 5-phosphate + D-Xylulose 5-phosphate <=> Sedoheptulose 7-phosphate + D-Glyceraldehyde 3-phosphate. Sedoheptulose 7-phosphate + D-Glyceraldehyde 3-phosphate <=> D-Ribose 5-phosphate + D-Xylulose 5-phosphate (R01641, EC 2.2.1.1). Catalysed by transketolase: tkt (KQ246_10970), tkt (KQ246_14020).
7. Sedoheptulose 7-phosphate + D-Glyceraldehyde 3-phosphate <=> D-Erythrose 4-phosphate + D-Fructose 6-phosphate (R08575, EC 2.2.1.2). Catalysed by transaldolase: tal (KQ246_14015).
8. D-Erythrose 4-phosphate + D-Xylulose 5-phosphate <=> D-Fructose 6-phosphate + D-Glyceraldehyde 3-phosphate. D-Fructose 6-phosphate + D-Glyceraldehyde 3-phosphate <=> D-Erythrose 4-phosphate + D-Xylulose 5-phosphate (R01067, EC 2.2.1.1). Catalysed by transketolase: tkt.
9. D-Fructose 6-phosphate <=> alpha-D-Glucose 6-phosphate. alpha-D-Glucose 6-phosphate <=> D-Fructose 6-phosphate (R13199, EC 5.3.1.9). Catalysed by glucose-6-phosphate isomerase: pgi (KQ246_03120).
10. alpha-D-Glucose 6-phosphate <=> beta-D-Glucose 6-phosphate (R02739, EC 5.1.3.15, 5.3.1.9). Catalysed by glucose-6-phosphate 1-epimerase: KQ246_13850; glucose-6-phosphate isomerase: pgi.

[Reaction sequence 2]
1. beta-D-Glucose 6-phosphate <=> D-Glucono-1,5-lactone 6-phosphate. Reaction R02736 (zwf), as in step 1 of reaction sequence 1.
2. D-Glucono-1,5-lactone 6-phosphate <=> 6-Phospho-D-gluconate. Reaction R02035 (pgl, KQ246_09935), as in step 2 of reaction sequence 1.
3. 6-Phospho-D-gluconate <=> 2-Dehydro-3-deoxy-6-phospho-D-gluconate. 6-Phospho-D-gluconate <=> 2-Dehydro-3-deoxy-6-phospho-D-gluconate + H2O (R02036, EC 4.2.1.12). Catalysed by phosphogluconate dehydratase: edd (KQ246_06430).
4. 2-Dehydro-3-deoxy-6-phospho-D-gluconate <=> D-Glyceraldehyde 3-phosphate + Pyruvate (R05605, EC 4.1.2.14). Catalysed by 2-dehydro-3-deoxyphosphogluconate aldolase / (4S)-4-hydroxy-2-oxoglutarate aldolase: eda (KQ246_06425).

[Reaction sequence 3]
1. Acetyl-CoA <=> Acetyl phosphate. Acetyl-CoA + Orthophosphate <=> CoA + Acetyl phosphate (R00230, EC 2.3.1.8). Catalysed by phosphate acetyltransferase: pta (KQ246_04200).
2. Acetyl phosphate <=> Acetate. ATP + Acetate <=> ADP + Acetyl phosphate (R00315, EC 2.7.2.1). Catalysed by acetate kinase: KQ246_04205.

[Reaction sequence 4]
1. Phosphoenolpyruvate + CO2 <=> Oxaloacetate. Orthophosphate + Oxaloacetate <=> H2O + Phosphoenolpyruvate + CO2 (R00345, EC 4.1.1.31). Catalysed by phosphoenolpyruvate carboxylase: ppc (KQ246_18585).
2. Oxaloacetate <=> (S)-Malate. (S)-Malate + NAD+ <=> Oxaloacetate + NADH + H+ (R00342, EC 1.1.1.37). Catalysed by malate dehydrogenase: mdh (KQ246_17425).

[Reaction sequence 5 (genes listed for only part of it)]
1. Acetyl-CoA <=> Pyruvate. Reaction R01196 or R10866. No gene is listed for this step.
2. Pyruvate <=> Phosphoenolpyruvate. ATP + Pyruvate + H2O <=> AMP + Phosphoenolpyruvate + Orthophosphate (R00199, EC 2.7.9.2). Catalysed by pyruvate, water dikinase: ppsA (KQ246_18925).
3. Phosphoenolpyruvate <=> Oxaloacetate. Reaction R00345 (ppc), as in step 1 of reaction sequence 4.
4. Oxaloacetate <=> (S)-Malate. Reaction R00342 (mdh), as in step 2 of reaction sequence 4.
5. (S)-Malate <=> Fumarate. (S)-Malate <=> Fumarate + H2O (R01082, EC 4.2.1.2). Catalysed by fumarate hydratase, class I: KQ246_07670; fumarate hydratase, class II: KQ246_14605.
6. Fumarate <=> Succinate. Quinone + Succinate <=> Hydroquinone + Fumarate (R02164, EC 1.3.5.1). Catalysed by succinate dehydrogenase flavoprotein subunit: sdhA (KQ246_06015); succinate dehydrogenase cytochrome b subunit: sdhC (KQ246_06025); succinate dehydrogenase membrane anchor subunit: sdhD (KQ246_06020).
7. Succinate <=> Succinyl-CoA. ATP + Succinate + CoA <=> ADP + Orthophosphate + Succinyl-CoA (R00405, EC 6.2.1.5). Catalysed by succinyl-CoA synthetase alpha subunit: sucD (KQ246_05990); succinyl-CoA synthetase beta subunit: sucC (KQ246_05995).
8. Succinyl-CoA <=> 2-Oxoglutarate. Reaction R01197. No gene is listed for this step.
9. 2-Oxoglutarate <=> Isocitrate. Isocitrate + NADP+ <=> 2-Oxoglutarate + CO2 + NADPH + H+ (R00267, EC 1.1.1.42). Catalysed by isocitrate dehydrogenase: icd (KQ246_04035).
10. Isocitrate <=> cis-Aconitate. Isocitrate <=> cis-Aconitate + H2O (R01900, EC 4.2.1.3). Catalysed by aconitate hydratase 2 / 2-methylisocitrate dehydratase: acnB (KQ246_15305); aconitate hydratase A / 2-methylisocitrate dehydratase: acnA (KQ246_15165).
11. cis-Aconitate <=> Citrate. Citrate <=> cis-Aconitate + H2O (R01325, EC 4.2.1.3). Catalysed by aconitate hydratase 2 / 2-methylisocitrate dehydratase: acnB; aconitate hydratase A / 2-methylisocitrate dehydratase: acnA.
12. Citrate <=> (3S)-Citryl-CoA. Reaction R01322. No gene is listed for this step.
13. (3S)-Citryl-CoA <=> Oxaloacetate + Acetyl-CoA. Reaction R00354. No gene is listed for this step.

[Reaction sequence 6 (genes listed for only part of it)]
1. CO2 + D-Ribulose 1,5-bisphosphate <=> 3-Phospho-D-glycerate. Reaction R00024. No gene is listed for this step.
2. 3-Phospho-D-glycerate <=> 3-Phospho-D-glyceroyl phosphate. Reaction R01512. No gene is listed for this step.
3. 3-Phospho-D-glyceroyl phosphate <=> D-Glyceraldehyde 3-phosphate. D-Glyceraldehyde 3-phosphate + Orthophosphate + NAD+ <=> 3-Phospho-D-glyceroyl phosphate + NADH + H+ (R01061, EC 1.2.1.12). Catalysed by glyceraldehyde 3-phosphate dehydrogenase (phosphorylating): KQ246_03815, gap (KQ246_06420).
4. D-Glyceraldehyde 3-phosphate <=> Glycerone phosphate (R01015, EC 5.3.1.1). Catalysed by triosephosphate isomerase (TIM): tpiA (KQ246_08210).
5. D-Glyceraldehyde 3-phosphate + Glycerone phosphate <=> D-Fructose 1,6-bisphosphate. Reaction R01068. No gene is listed for this step.
6. D-Fructose 1,6-bisphosphate <=> D-Fructose 6-phosphate. D-Fructose 1,6-bisphosphate + H2O <=> D-Fructose 6-phosphate + Orthophosphate (R00762, EC 3.1.3.11). Catalysed by fructose-1,6-bisphosphatase I: KQ246_11560.
7. D-Fructose 6-phosphate + D-Glyceraldehyde 3-phosphate <=> D-Erythrose 4-phosphate + D-Xylulose 5-phosphate. Reaction R01067 (tkt), as in step 8 of reaction sequence 1.
8. D-Erythrose 4-phosphate + Glycerone phosphate <=> Sedoheptulose 1,7-bisphosphate. Reaction R01829. No gene is listed for this step.
9. From the product of step 7: D-Erythrose 4-phosphate + D-Fructose 6-phosphate <=> Sedoheptulose 7-phosphate + D-Glyceraldehyde 3-phosphate. Reaction R08575 (tal), as in step 7 of reaction sequence 1.
10. From the product of step 8: Sedoheptulose 1,7-bisphosphate <=> Sedoheptulose 7-phosphate. Reaction R01845. No gene is listed for this step.
11. Sedoheptulose 7-phosphate + D-Glyceraldehyde 3-phosphate <=> D-Ribose 5-phosphate + D-Xylulose 5-phosphate. Reaction R01641 (tkt), as in step 6 of reaction sequence 1.
12. D-Ribose 5-phosphate <=> D-Ribulose 5-phosphate. Reaction R01056 (rpiA), as in step 5 of reaction sequence 1.
13. From the product of step 11: D-Xylulose 5-phosphate <=> D-Ribulose 5-phosphate. Reaction R01529 (rpe), as in step 4 of reaction sequence 1.
14. D-Ribulose 5-phosphate <=> D-Ribulose 1,5-bisphosphate. Reaction R01523. No gene is listed for this step.

[Reaction sequence 7 (genes listed for only part of it)]
1. Oxaloacetate + Propanoyl-CoA <=> 2-Methylcitrate. 2-Methylcitrate + CoA <=> Propanoyl-CoA + Oxaloacetate + H2O (R00931, EC 2.3.3.5). Catalysed by 2-methylcitrate synthase: prpC (KQ246_04895).
2. 2-Methylcitrate <=> 2-Methyl-trans-aconitate. Reaction R11263. No gene is listed for this step.
3. 2-Methyl-trans-aconitate <=> (Z)-But-2-ene-1,2,3-tricarboxylate (R11264, EC 5.3.3.-). Catalysed by 2-methylaconitate isomerase: prpF (KQ246_04905).
4. (Z)-But-2-ene-1,2,3-tricarboxylate <=> (2S,3R)-3-Hydroxybutane-1,2,3-tricarboxylate. (2S,3R)-3-Hydroxybutane-1,2,3-tricarboxylate <=> (Z)-But-2-ene-1,2,3-tricarboxylate + H2O (R04425, EC 4.2.1.99). Catalysed by aconitate hydratase 2 / 2-methylisocitrate dehydratase: acnB; aconitate hydratase A / 2-methylisocitrate dehydratase: acnA.
5. (2S,3R)-3-Hydroxybutane-1,2,3-tricarboxylate <=> Succinate. (2S,3R)-3-Hydroxybutane-1,2,3-tricarboxylate <=> Pyruvate + Succinate (R00409, EC 4.1.3.30). Catalysed by isocitrate/methylisocitrate lyase: KQ246_19190; methylisocitrate lyase: prpB (KQ246_04890).
6. Succinate <=> Fumarate. Reaction R02164 (sdhA, sdhC, sdhD), as in step 6 of reaction sequence 5.
7. Fumarate <=> (S)-Malate. Reaction R01082 (KQ246_07670, KQ246_14605), as in step 5 of reaction sequence 5.
8. (S)-Malate <=> Oxaloacetate. Reaction R00342 (mdh), as in step 2 of reaction sequence 4.

[Reaction sequence 8]
1. Sulfate <=> Adenylyl sulfate. ATP + Sulfate <=> Diphosphate + Adenylyl sulfate (R00529, EC 2.7.7.4). Catalysed by sulfate adenylyltransferase subunit 1: cysN (KQ246_15825); sulfate adenylyltransferase subunit 2: cysD (KQ246_15830).
2. Adenylyl sulfate <=> 3'-Phosphoadenylyl sulfate. ATP + Adenylyl sulfate <=> ADP + 3'-Phosphoadenylyl sulfate (R00509, EC 2.7.1.25). Catalysed by adenylylsulfate kinase: cysC (KQ246_15815).
3. 3'-Phosphoadenylyl sulfate <=> Sulfite. Thioredoxin + 3'-Phosphoadenylyl sulfate <=> Thioredoxin disulfide + Sulfite + Adenosine 3',5'-bisphosphate (R02021, EC 1.8.4.8). Catalysed by phosphoadenosine phosphosulfate reductase: KQ246_15135.
4. Sulfite <=> Hydrogen sulfide. Hydrogen sulfide + 3 NADP+ + 3 H2O <=> Sulfite + 3 NADPH + 3 H+ (R00858, EC 1.8.1.2). Catalysed by sulfite reductase (NADPH) flavoprotein alpha-component: KQ246_15125.

[Further reactions]
  Acetyl-CoA <=> Malonyl-CoA. ATP + Acetyl-CoA + HCO3- <=> ADP + Orthophosphate + Malonyl-CoA (R00742, EC 6.4.1.2). Catalysed by acetyl-CoA carboxylase, biotin carboxylase subunit: accC (KQ246_12825); acetyl-CoA carboxylase carboxyl transferase subunit alpha: accA (KQ246_08675); acetyl-CoA carboxylase carboxyl transferase subunit beta: accD (KQ246_02635); acetyl-CoA carboxylase biotin carboxyl carrier protein: accB (KQ246_12830).
  3-Hydroxypropionyl-CoA <=> Propenoyl-CoA. 3-Hydroxypropionyl-CoA <=> Propenoyl-CoA + H2O (R03045, EC 4.2.1.17). Catalysed by 3-hydroxyacyl-CoA dehydrogenase / enoyl-CoA hydratase / 3-hydroxybutyryl-CoA epimerase: fadJ (KQ246_02350).
  Crotonoyl-CoA <=> (S)-3-Hydroxybutanoyl-CoA. (S)-3-Hydroxybutanoyl-CoA <=> Crotonoyl-CoA + H2O (R03026, EC 4.2.1.17). Catalysed by 3-hydroxyacyl-CoA dehydrogenase / enoyl-CoA hydratase / 3-hydroxybutyryl-CoA epimerase: fadJ.
  (S)-3-Hydroxybutanoyl-CoA <=> Acetoacetyl-CoA. (S)-3-Hydroxybutanoyl-CoA + NAD+ <=> Acetoacetyl-CoA + NADH + H+ (R01975, EC 1.1.1.35). Catalysed by 3-hydroxyacyl-CoA dehydrogenase / enoyl-CoA hydratase / 3-hydroxybutyryl-CoA epimerase: fadJ.
  Acetoacetyl-CoA <=> Acetyl-CoA. 2 Acetyl-CoA <=> CoA + Acetoacetyl-CoA (R00238, EC 2.3.1.16, 2.3.1.9). Catalysed by acetyl-CoA C-acetyltransferase: KQ246_05720; acetyl-CoA acyltransferase: fadI (KQ246_02345), fadA (KQ246_14395).
  Oxaloacetate + Acetyl-CoA <=> Citrate. Citrate + CoA <=> Acetyl-CoA + H2O + Oxaloacetate (R00351, EC 2.3.3.1, 2.3.3.5). Catalysed by citrate synthase: KQ246_06030; 2-methylcitrate synthase: prpC.
  Isocitrate <=> Oxalosuccinate. Isocitrate + NADP+ <=> Oxalosuccinate + NADPH + H+ (R01899, EC 1.1.1.42). Catalysed by isocitrate dehydrogenase: icd.
  Oxalosuccinate <=> 2-Oxoglutarate. Oxalosuccinate <=> 2-Oxoglutarate + CO2 (R00268, EC 1.1.1.42). Catalysed by isocitrate dehydrogenase: icd.
  2-Oxoglutarate <=> L-Glutamate. L-Glutamate + NADP+ + H2O <=> 2-Oxoglutarate + Ammonia + NADPH + H+ (R00248, EC 1.4.1.13, 1.4.1.4). Catalysed by glutamate dehydrogenase (NADP+): gdhA (KQ246_05045); glutamate synthase (NADPH) large chain: gltB (KQ246_06895).
  5-Oxopentanoate <=> Glutarate. 5-Oxopentanoate + NAD+ + H2O <=> Glutarate + NADH + H+ (R02401, EC 1.2.1.20). Catalysed by succinate-semialdehyde dehydrogenase / glutarate-semialdehyde dehydrogenase: KQ246_00675.
  L-Lysine <=> D-Lysine (R00460, EC 5.1.1.10). Catalysed by amino-acid racemase: KQ246_19090.
  (R)-2-Hydroxyglutarate <=> 2-Oxoglutarate (R13036, EC 1.1.-.-). Catalysed by (R)-2-hydroxyglutarate dehydrogenase: KQ246_18915.
  Glycine <=> L-Serine. 5,10-Methylenetetrahydrofolate + Glycine + H2O <=> Tetrahydrofolate + L-Serine (R00945, EC 2.1.2.1). Catalysed by glycine hydroxymethyltransferase: KQ246_00925.
  Hydroxypyruvate <=> D-Glycerate. D-Glycerate + NAD+ <=> Hydroxypyruvate + NADH + H+ (R01388, EC 1.1.1.81). Catalysed by glyoxylate/hydroxypyruvate reductase: KQ246_02875.
  5-Carboxy-2-pentenoyl-CoA <=> (3S)-3-Hydroxyadipyl-CoA. 5-Carboxy-2-pentenoyl-CoA + H2O <=> (3S)-3-Hydroxyadipyl-CoA (R06942, EC 4.2.1.17). Catalysed by 3-hydroxyacyl-CoA dehydrogenase / enoyl-CoA hydratase / 3-hydroxybutyryl-CoA epimerase: fadJ.
  (3S)-3-Hydroxyadipyl-CoA <=> 3-Oxoadipyl-CoA. (3S)-3-Hydroxyadipyl-CoA + NAD+ <=> 3-Oxoadipyl-CoA + NADH + H+ (R06941, EC 1.1.1.35). Catalysed by 3-hydroxyacyl-CoA dehydrogenase / enoyl-CoA hydratase / 3-hydroxybutyryl-CoA epimerase: fadJ.
  3-Oxoadipyl-CoA <=> Succinyl-CoA. Succinyl-CoA + Acetyl-CoA <=> CoA + 3-Oxoadipyl-CoA (R00829, EC 2.3.1.16). Catalysed by acetyl-CoA acyltransferase: fadI, fadA.
  Acetate <=> Acetyl-CoA. ATP + Acetate + CoA <=> AMP + Diphosphate + Acetyl-CoA (R00235, EC 6.2.1.1). Catalysed by acetyl-CoA synthetase: acs (KQ246_10845).
  10-Formyltetrahydrofolate <=> 5,10-Methenyltetrahydrofolate. 5,10-Methenyltetrahydrofolate + H2O <=> 10-Formyltetrahydrofolate + H+ (R01655, EC 3.5.4.9). Catalysed by methylenetetrahydrofolate dehydrogenase (NADP+) / methenyltetrahydrofolate cyclohydrolase: folD (KQ246_09155).
  5,10-Methenyltetrahydrofolate <=> 5,10-Methylenetetrahydrofolate. 5,10-Methylenetetrahydrofolate + NADP+ <=> 5,10-Methenyltetrahydrofolate + NADPH (R01220, EC 1.5.1.5). Catalysed by methylenetetrahydrofolate dehydrogenase (NADP+) / methenyltetrahydrofolate cyclohydrolase: folD.
  (2R)-3-Sulfolactate <=> 3-Sulfopyruvate. (2R)-3-Sulfolactate + NAD+ <=> 3-Sulfopyruvate + NADH + H+ (R07136, EC 1.1.1.37). Catalysed by malate dehydrogenase: mdh.
  L-Aspartate <=> 4-Phospho-L-aspartate. ATP + L-Aspartate <=> ADP + 4-Phospho-L-aspartate (R00480, EC 2.7.2.4). Catalysed by aspartate kinase: KQ246_10200; bifunctional aspartokinase / homoserine dehydrogenase 1: thrA (KQ246_00905).
  4-Phospho-L-aspartate <=> L-Aspartate 4-semialdehyde. L-Aspartate 4-semialdehyde + Orthophosphate + NADP+ <=> 4-Phospho-L-aspartate + NADPH + H+ (R02291, EC 1.2.1.11). Catalysed by aspartate-semialdehyde dehydrogenase: KQ246_08075, asd (KQ246_18080).
  5-Carboxymethyl-2-hydroxymuconate <=> 5-Carboxy-2-oxohept-3-enedioate (R04379, EC 5.3.3.10). Catalysed by 5-carboxymethyl-2-hydroxymuconate isomerase: KQ246_11515.
  L-Ribulose 5-phosphate <=> D-Xylulose 5-phosphate (R05850, EC 5.1.3.4). Catalysed by L-ribulose-5-phosphate 4-epimerase: KQ246_14005.
  2-Dehydro-3-deoxy-D-gluconate <=> 2-Dehydro-3-deoxy-6-phospho-D-gluconate. ATP + 2-Dehydro-3-deoxy-D-gluconate <=> ADP + 2-Dehydro-3-deoxy-6-phospho-D-gluconate (R01541, EC 2.7.1.45). Catalysed by 2-dehydro-3-deoxygluconokinase: KQ246_20315.
  D-Fructose 6-phosphate <=> D-Fructose 1,6-bisphosphate. ATP + D-Fructose 6-phosphate <=> ADP + D-Fructose 1,6-bisphosphate (R00756, EC 2.7.1.11). Catalysed by ATP-dependent phosphofructokinase / diphosphate-dependent phosphofructokinase: KQ246_18640.
  Oxaloacetate <=> Phosphoenolpyruvate. ATP + Oxaloacetate <=> ADP + Phosphoenolpyruvate + CO2 (R00341, EC 4.1.1.49). Catalysed by phosphoenolpyruvate carboxykinase (ATP): KQ246_15615.
  (S)-Malate <=> Pyruvate + CO2. (S)-Malate + NADP+ <=> Pyruvate + CO2 + NADPH + H+ (R00216, EC 1.1.1.40). Catalysed by malate dehydrogenase (oxaloacetate-decarboxylating)(NADP+): KQ246_16620.
  Glycolate <=> Glyoxylate. Glycolate + NADP+ <=> Glyoxylate + NADPH + H+ (R00465, EC 1.1.1.79). Catalysed by glyoxylate/hydroxypyruvate reductase: KQ246_02875.
  Fumarate + Acetoacetate <=> 4-Fumarylacetoacetate. Acetoacetate + Fumarate <=> 4-Fumarylacetoacetate + H2O (R01364, EC 3.7.1.2). Catalysed by fumarylacetoacetase: fahA (KQ246_02730).
  (S)-Malate <=> Glyoxylate. (S)-Malate + CoA <=> Acetyl-CoA + H2O + Glyoxylate (R00472, EC 2.3.3.9). Catalysed by malate synthase: KQ246_19185.
  Pyruvate <=> Acetyl-CoA. Pyruvate + CoA + NAD+ <=> Acetyl-CoA + CO2 + NADH + H+ (R00209, EC 1.2.1.104). Catalysed by dihydrolipoyl dehydrogenase: lpdA (KQ246_17390).
  Succinate semialdehyde <=> Succinate. Succinate semialdehyde + NAD+ + H2O <=> Succinate + NADH + H+ (R00713, EC 1.2.1.16). Catalysed by succinate-semialdehyde dehydrogenase / glutarate-semialdehyde dehydrogenase: KQ246_00675.
  Succinate semialdehyde <=> Succinate. Succinate semialdehyde + NADP+ + H2O <=> Succinate + NADPH + H+ (R00714, EC 1.2.1.16, 1.2.1.79). Catalysed by succinate-semialdehyde dehydrogenase / glutarate-semialdehyde dehydrogenase: KQ246_00675.
  L-Glutamate <=> L-Glutamine. 2 L-Glutamate + NADP+ <=> L-Glutamine + 2-Oxoglutarate + NADPH + H+ (R00114, EC 1.4.1.13). Catalysed by glutamate synthase (NADPH) large chain: gltB.
  L-Glutamate <=> 2-Oxoglutarate. L-Glutamate + NAD+ + H2O <=> 2-Oxoglutarate + Ammonia + NADH + H+ (R00243, EC 1.4.1.2). Catalysed by glutamate dehydrogenase: KQ246_06115.
  2-Oxoglutarate <=> Succinyl-CoA. 2-Oxoglutarate + CoA + NAD+ <=> Succinyl-CoA + CO2 + NADH + H+ (R08549, EC 1.2.1.105). Catalysed by 2-oxoglutarate dehydrogenase E1 component: KQ246_06005; dihydrolipoyl dehydrogenase: lpdA.
  L-Glutamyl-tRNA(Glu) <=> (S)-4-Amino-5-oxopentanoate. L-Glutamyl-tRNA(Glu) + NADPH + H+ <=> (S)-4-Amino-5-oxopentanoate + tRNA(Glu) + NADP+ (R04109, EC 1.2.1.70). Catalysed by glutamyl-tRNA reductase: hemA (KQ246_07865).
  5-Aminolevulinate <=> Porphobilinogen. 2 5-Aminolevulinate <=> Porphobilinogen + 2 H2O (R00036, EC 4.2.1.24). Catalysed by porphobilinogen synthase: hemB (KQ246_13605).

Name of this pathway: Microbial metabolism in diverse environments - Pseudoalteromonas shioyasakiensis
KEGG pathway psho01120
Class: Pathway map
